One subsystem of Duganella_sp_CF402 (ranjanpornl/smetana_tests), a genome-scale metabolic model of Duganella sp. CF402: 4 reactions and 1 gene.
The model file names no subsystems; reactions are grouped by the subsystem or pathway that their identifiers have in BiGG, VMH, KEGG or MetaCyc, so a group may be only a fragment of its pathway.

reaction | equation | compartment | EC | gene rule | PMID
Cytochrome-c oxidase (2 protons translocated) periplasm | 2 Ferrocytochrome C [cytosol] + 4 H+ [cytosol] + 0.5 O2 [cytosol] → 2 Ferricytochrome c [cytosol] + H2O [cytosol] + 2 H+ [periplasm] | several | 1.9.3.1 | - | -
Cytochrome b Cytochrome c electron transfer | Ferricytochrome c + Ferrocytochrome c C42H53FeN8O6S2 ⇌ Ferricytochrome b + Ferrocytochrome C | cytosol | - | - | -
Cytochrome b Menaquinone oxidoreductase | 2 Ferricytochrome b [cytosol] + Menaquinol 8 [cytosol] → 2 Ferrocytochrome c C42H53FeN8O6S2 [cytosol] + 2 H+ [periplasm] + Menaquinone 8 [cytosol] | several | - | Ga0066743_1063 | -
Menaquinone:FAD oxidoreductase | FADH2 + Menaquinone 8 → FAD + Menaquinol 8 | cytosol | - | - | -

Subsystem: Energy Metabolism